Glyoxylate and dicarboxylate metabolism in Halomonas elongata
Subsystem of Halomonas_elongata_Model (EnuhBlaise/Halomonas-elongata-Genome-Scale-Model), a genome-scale metabolic model of Halomonas elongata. It holds 3 reactions and 8 genes.
The model file names no subsystems; reactions are grouped by the subsystem or pathway that their identifiers have in BiGG, VMH, KEGG or MetaCyc, so a group may be only a fragment of its pathway.

reaction | equation | compartment | EC | gene rule | PMID
GLYCTO1: Glycolate oxidase | Glycolate + O2 -> Glyoxylate + Hydrogen peroxide | cytosol | 1.1.3.15 | fig_6666666_879901_peg_3618 or (fig_6666666_879901_peg_1182 and fig_6666666_879901_peg_1183 and fig_6666666_879901_peg_1184) | -
GLXO1: Glyoxylate oxidase | Glyoxylate + H2O + NAD+ -> 2 H+ + NADH + Oxalate | cytosol | - | fig_6666666_879901_peg_1438 or fig_6666666_879901_peg_3013 or fig_6666666_879901_peg_957 | -
SPT_syn: Serine-glyoxilate aminotransferase | Glyoxylate + L-Serine <-> Glycine + Hydroxypyruvate | cytosol | 2.6.1.45 | fig_6666666_879901_peg_2223 | -

Genes: fig_6666666_879901_peg_1438, fig_6666666_879901_peg_3013, fig_6666666_879901_peg_957, fig_6666666_879901_peg_3618, fig_6666666_879901_peg_1182, fig_6666666_879901_peg_1183, fig_6666666_879901_peg_1184, fig_6666666_879901_peg_2223